One subsystem of Path2Models BMID000000141761, a genome-scale metabolic model of Sulfuricurvum kujiense (strain ATCC BAA-921 / DSM 16994 / JCM 11577 / YK-1): 1 reaction and 1 gene.
The model assigns no subsystems; reactions are grouped by the KEGG pathway of their KEGG reaction, so a group may be only a fragment of its pathway. Arrows are two-way because the pipeline did not curate directions.

- H(+) + NADH(2-) + 4'-hydroxyacetophenone <-> 4-(1-hydroxyethyl)phenol + NAD(+) in the intracellular. R06891 (EC 1.1.1.-), encoded by Sulku_1788.

Subsystem: Bisphenol degradation